phaeogem Ectocarpus sp2 MALE: succinate to cytochrome c oxidase via plastocyanin
Organism: Ectocarpus
3 reactions and 11 genes.

1. Q-cycle
   a plastoquinol [cytosol] + 2 an oxidized plastocyanin [cytosol] + 2 H+ [extracellular] -> a plastoquinone [cytosol] + 2 a reduced plastocyanin [cytosol] + 4 H+ [cytosol]
   Genes: (Ecto_sp2_M_contig375_9484_1) or (Ecto_sp2_M_contig16386_4026_1)

2. RXN1YI0-14
   succinate [extracellular] + a plastoquinone [cytosol] -> fumarate [extracellular] + a plastoquinol [cytosol]
   Genes: (Ecto_sp2_M_contig2917_7918_1) or (Ecto_sp2_M_contig386_9688_1) or (Ecto_sp2_M_contig9335_16264_1)

3. cytochrome-c oxidase
   4 a reduced plastocyanin [cytosol] + dioxygen [extracellular] + 8 H+ [extracellular] -> 4 H+ [cytosol] + 4 an oxidized plastocyanin [cytosol] + 2 H2O [extracellular]
   Genes: (Ecto_sp2_M_contig561_12259_1 and Ecto_sp2_M_contig1068_536_1) or (Ecto_sp2_M_contig3973_9872_1) or (Ecto_sp2_M_contig1068_534_1) or (Ecto_sp2_M_contig1068_536_1) or (Ecto_sp2_M_contig8815_15798_1) or (Ecto_sp2_M_contig1068_534_1 and Ecto_sp2_M_contig8815_15798_1) or (Ecto_sp2_M_contig2490_6927_1)